# Phenylalanine metabolism - Rhodospirillum rubrum F11
KEGG pathway rrf00360
Organism: Rhodospirillum rubrum F11 (Prokaryotes > Bacteria > Alphaproteobacteria > Rhodospirillum)
Genes are placed on KEGG's reference pathway by orthology. The organism may not use every step.
Class: Metabolism > Amino acid metabolism

Reactions
* Phenylacetic acid => Phenylacetyl-CoA. ATP + Phenylacetic acid + CoA <=> AMP + Diphosphate + Phenylacetyl-CoA (R02539, EC 6.2.1.30). Catalysed by phenylacetate-CoA ligase: F11_10155, F11_04050.
* 5-Carboxy-2-pentenoyl-CoA => (3S)-3-Hydroxyadipyl-CoA. 5-Carboxy-2-pentenoyl-CoA + H2O <=> (3S)-3-Hydroxyadipyl-CoA (R06942, EC 4.2.1.17). Catalysed by enoyl-CoA hydratase: F11_19440.
* (3S)-3-Hydroxyadipyl-CoA => 3-Oxoadipyl-CoA. (3S)-3-Hydroxyadipyl-CoA + NAD+ <=> 3-Oxoadipyl-CoA + NADH + H+ (R06941, EC 1.1.1.157). Catalysed by 3-hydroxybutyryl-CoA dehydrogenase: F11_15775.
* Phenylpyruvate <=> L-Phenylalanine. L-Phenylalanine + 2-Oxoglutarate <=> Phenylpyruvate + L-Glutamate (R00694, EC 2.6.1.1, 2.6.1.9). Catalysed by aspartate aminotransferase: F11_05855; histidinol-phosphate aminotransferase: F11_16725.
* D-Phenylalanine => Phenylpyruvate. D-Phenylalanine + H2O + Quinone <=> Phenylpyruvate + Ammonia + Hydroquinone (R01374, EC 1.4.5.1). Catalysed by D-amino-acid dehydrogenase: F11_07975.
* D-Phenylalanine <=> Phenylpyruvate. D-Phenylalanine + 2-Oxoglutarate <=> Phenylpyruvate + D-Glutamate (R01582, EC 2.6.1.21). Catalysed by D-alanine transaminase: F11_08670.
* 2-Phenylacetamide => Phenylacetic acid. 2-Phenylacetamide + H2O <=> Phenylacetic acid + Ammonia (R02540, EC 3.5.1.4). Catalysed by amidase: F11_05070.
